Cardiolipin Biosynthesis CL(20:2(11Z,14Z)/16:1(9Z)/20:3(11Z,14Z,17Z)/20:2(11Z,14Z)) (SMP0298967)

Organism: Mus musculus
Category: Metabolite Pathway / Metabolic

Summary
Cardiolipin (CL) is an important component of the inner mitochondrial membrane where it constitutes about 20% of the total lipid composition. It is essential for the optimal function of numerous enzymes that are involved in mitochondrial energy metabolism (Wikipedia). Cardiolipin biosynthesis occurs mainly in the mitochondria, but there also exists an alternative synthesis route for CDP-diacylglycerol that takes place in the endoplasmic reticulum. This second route may supplement this pathway. All membrane-localized enzymes are coloured dark green in the image. First, dihydroxyacetone phosphate (or glycerone phosphate) from glycolysis is used by the cytosolic enzyme glycerol-3-phosphate dehydrogenase [NAD(+)] to synthesize sn-glycerol 3-phosphate. Second, the mitochondrial outer membrane enzyme glycerol-3-phosphate acyltransferase esterifies an acyl-group to the sn-1 position of sn-glycerol 3-phosphate to form 1-acyl-sn-glycerol 3-phosphate (lysophosphatidic acid or LPA). Third, the enzyme 1-acyl-sn-glycerol-3-phosphate acyltransferase converts LPA into phosphatidic acid (PA or 1,2-diacyl-sn-glycerol 3-phosphate) by esterifying an acyl-group to the sn-2 position of the glycerol backbone. PA is then transferred to the inner mitochondrial membrane to continue cardiolipin synthesis. Fourth, magnesium-dependent phosphatidate cytidylyltransferase catalyzes the conversion of PA into CDP-diacylglycerol. Fifth, CDP-diacylglycerol--glycerol-3-phosphate 3-phosphatidyltransferase synthesizes phosphatidylglycerophosphate (PGP). Sixth, phosphatidylglycerophosphatase and protein-tyrosine phosphatase dephosphorylates PGP to form phosphatidylglycerol (PG). Last, cardiolipin synthase catalyzes the synthesis of cardiolipin by transferring a phosphatidyl group from a second CDP-diacylglycerol to PG. It requires a divalent metal cation cofactor.

Proteins
Glycerol-3-phosphate dehydrogenase [NAD(+)], cytoplasmic (Gpd1, P13707); Glycerol-3-phosphate dehydrogenase [NAD(+)], cytoplasmic (Gpd1, Q5DTS5); 1-Acyl-sn-glycerol-3-phosphate acyltransferase epsilon (Agpat5, Q9D1E8); 1-acyl-sn-glycerol-3-phosphate acyltransferase epsilon (Agpat5, Q8CGN6); Phosphatidate cytidylyltransferase 2 (Cds2, Q99L43); Phosphatidate cytidylyltransferase 2 (Cds2, Q6NSU1); CDP-diacylglycerol--glycerol-3-phosphate 3-phosphatidyltransferase, mitochondrial (Pgs1, Q8BHF7); CDP-diacylglycerol--glycerol-3-phosphate 3-phosphatidyltransferase, mitochondrial (Pgs1, Q8R4R7); Phosphatidylglycerophosphatase and protein-tyrosine phosphatase 1 (Ptpmt1, Q66GT5); Phosphatidylglycerophosphatase and protein-tyrosine phosphatase 1 (Ptpmt1, Q9D622); Glycerol-3-phosphate acyltransferase; Cardiolipin synthase

Genes in the diagram
Gpam, Crls1

Metabolites
Coenzyme A; Cytidine monophosphate; Cytidine triphosphate; Dihydroxyacetone phosphate; Eicosadienoyl-CoA; Glycerol 3-phosphate; Hydrogen Ion; LysoPA(20:2(11Z,14Z)/0:0); NAD; NADH; PA(20:2(11Z,14Z)/16:1(9Z)); Palmitoleyl-CoA; PG(16:0/16:0); Phosphate; Pyrophosphate; Water

Reactions among these elements
1. Dihydroxyacetone phosphate + NADH => Glycerol 3-phosphate + NAD; catalysed by Glycerol-3-phosphate dehydrogenase [NAD(+)], cytoplasmic (Gpd1)
2. Eicosadienoyl-CoA + Glycerol 3-phosphate => Coenzyme A + LysoPA(20:2(11Z,14Z)/0:0); catalysed by Glycerol-3-phosphate acyltransferase (Gpam)

References
PMID 3027100, PMID 3755721, PMID 3015943, PMID 1721057, PMID 16682971, PMID 16141072